# Metabolic pathways - Pelagerythrobacter marinus (part 4 of 7)
KEGG pathway pmas01100
Organism: Pelagerythrobacter marinus (Prokaryotes > Bacteria > Alphaproteobacteria > Pelagerythrobacter)
The steps and any description are KEGG's general ones. This genome's genes are matched to them by orthology.
Only part of this genome's gene assignments is listed here.

Leucine degradation, leucine => acetoacetate + acetyl-CoA (module M00036, partly present)
3) [Dihydrolipoyllysine-residue (2-methylpropanoyl)transferase] S-(3-methylbutanoyl)dihydrolipoyllysine <=> 3-Methylbutanoyl-CoA + Enzyme N6-(dihydrolipoyl)lysine. 3-Methylbutanoyl-CoA + Enzyme N6-(dihydrolipoyl)lysine <=> CoA + [Dihydrolipoyllysine-residue (2-methylpropanoyl)transferase] S-(3-methylbutanoyl)dihydrolipoyllysine (R04097, EC 2.3.1.168). Catalysed by 2-oxoisovalerate dehydrogenase E2 component (dihydrolipoyl transacylase): NCF86_04020.
4) Enzyme N6-(dihydrolipoyl)lysine <=> Enzyme N6-(lipoyl)lysine. Reaction R07618 (lpdA), as in step 6 of module M00009.
5) From the product of step 3: 3-Methylbutanoyl-CoA <=> 3-Methylcrotonyl-CoA. 3-Methylbutanoyl-CoA + FAD <=> 3-Methylcrotonyl-CoA + FADH2 (R04095, EC 1.3.8.4, 1.3.8.7). Catalysed by acyl-CoA dehydrogenase: NCF86_01065, NCF86_01075, NCF86_09085, NCF86_10070; isovaleryl-CoA dehydrogenase: NCF86_13930.
6) 3-Methylcrotonyl-CoA <=> 3-Methylglutaconyl-CoA. ATP + 3-Methylcrotonyl-CoA + HCO3- <=> ADP + Orthophosphate + 3-Methylglutaconyl-CoA (R04138, EC 6.4.1.4). Catalysed by 3-methylcrotonyl-CoA carboxylase alpha subunit: NCF86_00875; 3-methylcrotonyl-CoA carboxylase beta subunit: NCF86_13940.
7) 3-Methylglutaconyl-CoA <=> (S)-3-Hydroxy-3-methylglutaryl-CoA. Reaction R02085.
8) (S)-3-Hydroxy-3-methylglutaryl-CoA <=> Acetoacetate. Reaction R01360.

Heme biosynthesis, plants and bacteria, glutamate => heme (module M00121, partly present)
1) L-Glutamate <=> L-Glutamyl-tRNA(Glu). tRNA(Glu) + L-Glutamate + ATP <=> L-Glutamyl-tRNA(Glu) + Diphosphate + AMP (R05578, EC 6.1.1.17). Catalysed by glutamyl-tRNA synthetase: gltX (NCF86_07965), gltX (NCF86_10905).
2) L-Glutamyl-tRNA(Glu) <=> (S)-4-Amino-5-oxopentanoate. Reaction R04109.
3) (S)-4-Amino-5-oxopentanoate <=> 5-Aminolevulinate. Reaction R02272.
4) 5-Aminolevulinate <=> Porphobilinogen. 2 5-Aminolevulinate <=> Porphobilinogen + 2 H2O (R00036, EC 4.2.1.24). Catalysed by porphobilinogen synthase: hemB (NCF86_12780).
5) Porphobilinogen <=> Hydroxymethylbilane. 4 Porphobilinogen + H2O <=> Hydroxymethylbilane + 4 Ammonia (R00084, EC 2.5.1.61). Catalysed by hydroxymethylbilane synthase: hemC (NCF86_10000).
6) Hydroxymethylbilane <=> Uroporphyrinogen III. Reaction R03165.
7) Uroporphyrinogen III <=> Coproporphyrinogen III. Uroporphyrinogen III <=> Coproporphyrinogen III + 4 CO2 (R03197, EC 4.1.1.37). Catalysed by uroporphyrinogen decarboxylase: hemE (NCF86_12910).
8) Coproporphyrinogen III <=> Protoporphyrinogen IX. Coproporphyrinogen III + Oxygen <=> Protoporphyrinogen IX + 2 CO2 + 2 H2O (R03220, EC 1.3.3.3). Catalysed by coproporphyrinogen III oxidase: hemF (NCF86_09490).
9) Protoporphyrinogen IX <=> Protoporphyrin. Protoporphyrinogen IX + 3 Acceptor <=> Protoporphyrin + 3 Reduced acceptor (R12605, EC 1.3.99.-). Catalysed by protoporphyrinogen IX oxidase: NCF86_12905.
10) Protoporphyrin <=> Heme. Protoporphyrin + Fe2+ <=> Heme + 2 H+ (R00310, EC 4.98.1.1). Catalysed by protoporphyrin/coproporphyrin ferrochelatase: hemH (NCF86_14630).

PreQ1 biosynthesis, GTP => 7-Aminomethyl-7-deazaguanine (module M00988, partly present)
1) GTP <=> Formamidopyrimidine nucleoside triphosphate. Reaction R00428 (folE), as in step 1 of module M00126.
2) Formamidopyrimidine nucleoside triphosphate <=> 2,5-Diaminopyrimidine nucleoside triphosphate. Reaction R05046 (folE), as in step 2 of module M00126.
3) 2,5-Diaminopyrimidine nucleoside triphosphate <=> 2,5-Diamino-6-(5'-triphosphoryl-3',4'-trihydroxy-2'-oxopentyl)-amino-4-oxopyrimidine. Reaction R05048 (folE), as in step 3 of module M00126.
4) 2,5-Diamino-6-(5'-triphosphoryl-3',4'-trihydroxy-2'-oxopentyl)-amino-4-oxopyrimidine <=> 7,8-Dihydroneopterin 3'-triphosphate. Reaction R04639 (folE), as in step 4 of module M00126.
5) 7,8-Dihydroneopterin 3'-triphosphate <=> 6-Carboxy-5,6,7,8-tetrahydropterin. Reaction R09959.
6) 6-Carboxy-5,6,7,8-tetrahydropterin <=> 7-Carboxy-7-carbaguanine. 6-Carboxy-5,6,7,8-tetrahydropterin <=> 7-Carboxy-7-carbaguanine + Ammonia (R10002, EC 4.3.99.3). Catalysed by 7-carboxy-7-deazaguanine synthase: NCF86_01820.
7) 7-Carboxy-7-carbaguanine <=> 7-Cyano-7-carbaguanine. 2 ATP + Ammonia + 7-Carboxy-7-carbaguanine <=> 2 AMP + 2 Diphosphate + 7-Cyano-7-carbaguanine (R09978, EC 6.3.4.20). Catalysed by 7-cyano-7-deazaguanine synthase: queC (NCF86_12080).
8) 7-Cyano-7-carbaguanine <=> 7-Aminomethyl-7-carbaguanine. 7-Aminomethyl-7-carbaguanine + 2 NADP+ <=> 7-Cyano-7-carbaguanine + 2 NADPH + 2 H+ (R07605, EC 1.7.1.13). Catalysed by 7-cyano-7-deazaguanine reductase: queF (NCF86_07850).

Shikimate pathway, phosphoenolpyruvate + erythrose-4P => chorismate (module M00022, partly present)
1) Phosphoenolpyruvate + D-Erythrose 4-phosphate <=> 2-Dehydro-3-deoxy-D-arabino-heptonate 7-phosphate. Phosphoenolpyruvate + D-Erythrose 4-phosphate + H2O <=> 2-Dehydro-3-deoxy-D-arabino-heptonate 7-phosphate + Orthophosphate (R01826, EC 2.5.1.54). Catalysed by 3-deoxy-7-phosphoheptulonate synthase: NCF86_02735.
2) 2-Dehydro-3-deoxy-D-arabino-heptonate 7-phosphate <=> 3-Dehydroquinate. 2-Dehydro-3-deoxy-D-arabino-heptonate 7-phosphate <=> 3-Dehydroquinate + Orthophosphate (R03083, EC 4.2.3.4). Catalysed by 3-dehydroquinate synthase: aroB (NCF86_05905).
3) 3-Dehydroquinate <=> 3-Dehydroshikimate. 3-Dehydroquinate <=> 3-Dehydroshikimate + H2O (R03084, EC 4.2.1.10). Catalysed by 3-dehydroquinate dehydratase II: NCF86_06530.
4) 3-Dehydroshikimate <=> Shikimate. Reaction R02413.
5) Shikimate <=> Shikimate 3-phosphate. ATP + Shikimate <=> ADP + Shikimate 3-phosphate (R02412, EC 2.7.1.71). Catalysed by shikimate kinase: NCF86_05900.
6) Shikimate 3-phosphate <=> 5-O-(1-Carboxyvinyl)-3-phosphoshikimate. Phosphoenolpyruvate + Shikimate 3-phosphate <=> Orthophosphate + 5-O-(1-Carboxyvinyl)-3-phosphoshikimate (R03460, EC 2.5.1.19). Catalysed by 3-phosphoshikimate 1-carboxyvinyltransferase: aroA (NCF86_06815).
7) 5-O-(1-Carboxyvinyl)-3-phosphoshikimate <=> Chorismate. 5-O-(1-Carboxyvinyl)-3-phosphoshikimate <=> Chorismate + Orthophosphate (R01714, EC 4.2.3.5). Catalysed by chorismate synthase: aroC (NCF86_14985).

De novo pyrimidine biosynthesis, glutamine (+ PRPP) => UMP (module M00051, partly present)
1) L-Glutamine <=> Carbamoyl phosphate. 2 ATP + L-Glutamine + HCO3- + H2O <=> 2 ADP + Orthophosphate + L-Glutamate + Carbamoyl phosphate (R00575, EC 6.3.5.5). Catalysed by carbamoyl-phosphate synthase large subunit: carB (NCF86_05130); carbamoyl-phosphate synthase small subunit: carA (NCF86_05120).
2) Carbamoyl phosphate <=> N-Carbamoyl-L-aspartate. Carbamoyl phosphate + L-Aspartate <=> Orthophosphate + N-Carbamoyl-L-aspartate (R01397, EC 2.1.3.2). Catalysed by aspartate carbamoyltransferase catalytic subunit: NCF86_01625.
3) N-Carbamoyl-L-aspartate <=> (S)-Dihydroorotate. (S)-Dihydroorotate + H2O <=> N-Carbamoyl-L-aspartate (R01993, EC 3.5.2.3). Catalysed by dihydroorotase: NCF86_01630, pyrC (NCF86_08335).
4) (S)-Dihydroorotate <=> Orotate. (S)-Dihydroorotate + Quinone <=> Orotate + Hydroquinone (R01868, EC 1.3.5.2). Catalysed by dihydroorotate dehydrogenase: NCF86_12995.
5) Orotate + 5-Phospho-alpha-D-ribose 1-diphosphate <=> Orotidine 5'-phosphate. Orotidine 5'-phosphate + Diphosphate <=> Orotate + 5-Phospho-alpha-D-ribose 1-diphosphate (R01870, EC 2.4.2.10). Catalysed by orotate phosphoribosyltransferase: pyrE (NCF86_08465).
6) Orotidine 5'-phosphate <=> UMP. Orotidine 5'-phosphate <=> UMP + CO2 (R00965, EC 4.1.1.23). Catalysed by orotidine-5'-phosphate decarboxylase: pyrF (NCF86_07555).

Ubiquinone biosynthesis, prokaryotes, chorismate (+ polyprenyl-PP) => ubiquinol (module M00117, partly present)
1) Chorismate <=> 4-Hydroxybenzoate. Reaction R01302.
2) 4-Hydroxybenzoate + all-trans-Polyprenyl diphosphate <=> 4-Hydroxy-3-polyprenylbenzoate. all-trans-Polyprenyl diphosphate + 4-Hydroxybenzoate <=> 4-Hydroxy-3-polyprenylbenzoate + Diphosphate (R05000, EC 2.5.1.39). Catalysed by 4-hydroxybenzoate polyprenyltransferase: ubiA (NCF86_06970).
3) 4-Hydroxy-3-polyprenylbenzoate <=> 2-Polyprenylphenol. Reaction R04985.
4) 2-Polyprenylphenol <=> 2-Polyprenyl-6-hydroxyphenol. 2-Polyprenylphenol + NADPH + H+ + Oxygen <=> 2-Polyprenyl-6-hydroxyphenol + NADP+ + H2O (R08768, EC 1.14.13.240). Catalysed by 2-polyprenylphenol 6-hydroxylase: ubiI (NCF86_16735).
5) 2-Polyprenyl-6-hydroxyphenol <=> 2-Polyprenyl-6-methoxyphenol. 2-Polyprenyl-6-hydroxyphenol + S-Adenosyl-L-methionine <=> 2-Polyprenyl-6-methoxyphenol + S-Adenosyl-L-homocysteine (R08769, EC 2.1.1.222). Catalysed by 2-polyprenyl-6-hydroxyphenyl methylase / 3-demethylubiquinone-9 3-methyltransferase: ubiG (NCF86_10840).
6) 2-Polyprenyl-6-methoxyphenol <=> 2-Methoxy-6-all-trans-polyprenyl-1,4-benzoquinol. Reaction R12658.
7) 2-Methoxy-6-all-trans-polyprenyl-1,4-benzoquinol <=> 5-Methoxy-2-methyl-3-(all-trans-polyprenyl)benzene-1,4-diol. S-Adenosyl-L-methionine + 2-Methoxy-6-all-trans-polyprenyl-1,4-benzoquinol <=> S-Adenosyl-L-homocysteine + 5-Methoxy-2-methyl-3-(all-trans-polyprenyl)benzene-1,4-diol (R09737, EC 2.1.1.201). Catalysed by demethylmenaquinone methyltransferase / 2-methoxy-6-polyprenyl-1,4-benzoquinol methylase: NCF86_15065.
8) 5-Methoxy-2-methyl-3-(all-trans-polyprenyl)benzene-1,4-diol <=> 3-Demethylubiquinol. 5-Methoxy-2-methyl-3-(all-trans-polyprenyl)benzene-1,4-diol + Reduced acceptor + Oxygen <=> 3-Demethylubiquinol + Acceptor + H2O (R12067, EC 1.14.99.60). Catalysed by 3-demethoxyubiquinol 3-hydroxylase: NCF86_12675.
9) 3-Demethylubiquinol <=> Ubiquinol. S-Adenosyl-L-methionine + 3-Demethylubiquinol <=> S-Adenosyl-L-homocysteine + Ubiquinol (R12657, EC 2.1.1.64). Catalysed by 2-polyprenyl-6-hydroxyphenyl methylase / 3-demethylubiquinone-9 3-methyltransferase: ubiG.

Pyridoxal phosphate biosynthesis, erythrose-4P => pyridoxal-P (module M00124, partly present)
1) D-Erythrose 4-phosphate <=> 4-Phospho-D-erythronate. D-Erythrose 4-phosphate + NAD+ + H2O <=> 4-Phospho-D-erythronate + NADH + H+ (R01825, EC 1.2.1.72). Catalysed by D-erythrose 4-phosphate dehydrogenase: epd (NCF86_16635).
2) 4-Phospho-D-erythronate <=> 2-Oxo-3-hydroxy-4-phosphobutanoate. Reaction R04210.
3) 2-Oxo-3-hydroxy-4-phosphobutanoate <=> O-Phospho-4-hydroxy-L-threonine. O-Phospho-4-hydroxy-L-threonine + 2-Oxoglutarate <=> 2-Oxo-3-hydroxy-4-phosphobutanoate + L-Glutamate (R05085, EC 2.6.1.52). Catalysed by phosphoserine aminotransferase: NCF86_07805.
4) O-Phospho-4-hydroxy-L-threonine <=> 2-Amino-3-oxo-4-phosphonooxybutyrate. O-Phospho-4-hydroxy-L-threonine + NAD+ <=> 2-Amino-3-oxo-4-phosphonooxybutyrate + NADH + H+ (R05681, EC 1.1.1.262). Catalysed by 4-hydroxythreonine-4-phosphate dehydrogenase: pdxA (NCF86_09790).
5) 2-Amino-3-oxo-4-phosphonooxybutyrate <=> 3-Amino-2-oxopropyl phosphate. 2-Amino-3-oxo-4-phosphonooxybutyrate <=> 3-Amino-2-oxopropyl phosphate + CO2 (R07406, EC 1.1.1.262). Catalysed by 4-hydroxythreonine-4-phosphate dehydrogenase: pdxA.
6) 3-Amino-2-oxopropyl phosphate <=> Pyridoxine phosphate. 3-Amino-2-oxopropyl phosphate + 1-Deoxy-D-xylulose 5-phosphate <=> Pyridoxine phosphate + Orthophosphate + 2 H2O (R05838, EC 2.6.99.2). Catalysed by pyridoxine 5-phosphate synthase: NCF86_08470.
7) Pyridoxine phosphate <=> Pyridoxal phosphate. Pyridoxine phosphate + Oxygen <=> Hydrogen peroxide + Pyridoxal phosphate (R00278, EC 1.4.3.5). Catalysed by pyridoxamine 5'-phosphate oxidase: pdxH (NCF86_12610).

Ubiquinone biosynthesis, O2-independent, prokaryotes, chorismate (+ polyprenyl-PP) => ubiquinol (module M00989, partly present)
1) Chorismate <=> 4-Hydroxybenzoate. Reaction R01302.
2) 4-Hydroxybenzoate + all-trans-Polyprenyl diphosphate <=> 4-Hydroxy-3-polyprenylbenzoate. Reaction R05000 (ubiA), as in step 2 of module M00117.
3) 4-Hydroxy-3-polyprenylbenzoate <=> 2-Polyprenylphenol. Reaction R04985.
4) 2-Polyprenylphenol <=> 2-Polyprenyl-6-hydroxyphenol. 2-Polyprenylphenol + Prephenate + Acceptor <=> 2-Polyprenyl-6-hydroxyphenol + Phenylpyruvate + CO2 + Reduced acceptor (R13439, EC 1.97.1.15). Catalysed by 2-(all-trans-polyprenyl)phenol 6-hydroxylase (prephenate) UbiU: NCF86_15605; 2-(all-trans-polyprenyl)phenol 6-hydroxylase (prephenate) UbiV: NCF86_15600.
5) 2-Polyprenyl-6-hydroxyphenol <=> 2-Polyprenyl-6-methoxyphenol. Reaction R08769 (ubiG), as in step 5 of module M00117.
6) 2-Polyprenyl-6-methoxyphenol <=> 2-Methoxy-6-all-trans-polyprenyl-1,4-benzoquinol. 2-Polyprenyl-6-methoxyphenol + Prephenate + Acceptor <=> 2-Methoxy-6-all-trans-polyprenyl-1,4-benzoquinol + Phenylpyruvate + CO2 + Reduced acceptor (R13440, EC 1.97.1.15). Catalysed by 2-(all-trans-polyprenyl)phenol 6-hydroxylase (prephenate) UbiU: NCF86_15605; 2-(all-trans-polyprenyl)phenol 6-hydroxylase (prephenate) UbiV: NCF86_15600.
7) 2-Methoxy-6-all-trans-polyprenyl-1,4-benzoquinol <=> 5-Methoxy-2-methyl-3-(all-trans-polyprenyl)benzene-1,4-diol. Reaction R09737 (NCF86_15065), as in step 7 of module M00117.
8) 5-Methoxy-2-methyl-3-(all-trans-polyprenyl)benzene-1,4-diol <=> 3-Demethylubiquinol. 5-Methoxy-2-methyl-3-(all-trans-polyprenyl)benzene-1,4-diol + Prephenate + Acceptor <=> 3-Demethylubiquinol + Phenylpyruvate + CO2 + Reduced acceptor (R13441, EC 1.97.1.15). Catalysed by 2-(all-trans-polyprenyl)phenol 6-hydroxylase (prephenate) UbiU: NCF86_15605; 2-(all-trans-polyprenyl)phenol 6-hydroxylase (prephenate) UbiV: NCF86_15600.
9) 3-Demethylubiquinol <=> Ubiquinol. Reaction R12657 (ubiG), as in step 9 of module M00117.

Thiamine biosynthesis, prokaryotes, AIR (+ DXP/tyrosine) => TMP/TPP (module M00127, partly present)
1) Sulfur-carrier protein <=> Adenylyl-[sulfur-carrier protein]. Reaction R07459.
2) Adenylyl-[sulfur-carrier protein] <=> Thiocarboxy-[sulfur-carrier protein]. Reaction R07461.
3) New starting compound: L-Tyrosine <=> Iminoglycine. Reaction R10246.
4) 1-Deoxy-D-xylulose 5-phosphate + Iminoglycine + Thiocarboxy-[sulfur-carrier protein] <=> 2-[(2R,5Z)-2-Carboxy-4-methylthiazol-5(2H)-ylidene]ethyl phosphate. 1-Deoxy-D-xylulose 5-phosphate + Iminoglycine + Thiocarboxy-[sulfur-carrier protein] <=> 2-[(2R,5Z)-2-Carboxy-4-methylthiazol-5(2H)-ylidene]ethyl phosphate + Sulfur-carrier protein + 2 H2O (R10247, EC 2.8.1.10). Catalysed by thiazole synthase: NCF86_13530.
5) 2-[(2R,5Z)-2-Carboxy-4-methylthiazol-5(2H)-ylidene]ethyl phosphate <=> 2-(2-Carboxy-4-methylthiazol-5-yl)ethyl phosphate. Reaction R09977.
6) New starting compound: Aminoimidazole ribotide <=> 4-Amino-2-methyl-5-(phosphooxymethyl)pyrimidine. Aminoimidazole ribotide + S-Adenosyl-L-methionine <=> 4-Amino-2-methyl-5-(phosphooxymethyl)pyrimidine + 5'-Deoxyadenosine + L-Methionine + Formate + CO (R03472, EC 4.1.99.17). Catalysed by phosphomethylpyrimidine synthase: thiC (NCF86_00920).
7) 4-Amino-2-methyl-5-(phosphooxymethyl)pyrimidine <=> 4-Amino-5-hydroxymethyl-2-methylpyrimidine diphosphate. ATP + 4-Amino-2-methyl-5-(phosphooxymethyl)pyrimidine <=> ADP + 4-Amino-5-hydroxymethyl-2-methylpyrimidine diphosphate (R04509, EC 2.7.4.7). Catalysed by hydroxymethylpyrimidine/phosphomethylpyrimidine kinase: thiD (NCF86_00360).
8) 4-Amino-5-hydroxymethyl-2-methylpyrimidine diphosphate + 2-(2-Carboxy-4-methylthiazol-5-yl)ethyl phosphate <=> Thiamin monophosphate. 4-Amino-5-hydroxymethyl-2-methylpyrimidine diphosphate + 2-(2-Carboxy-4-methylthiazol-5-yl)ethyl phosphate <=> Thiamin monophosphate + Diphosphate + CO2 (R10712, EC 2.5.1.3). Catalysed by thiamine-phosphate pyrophosphorylase: thiE (NCF86_06155).
9) Thiamin monophosphate <=> Thiamin diphosphate. ATP + Thiamin monophosphate <=> ADP + Thiamin diphosphate (R00617, EC 2.7.4.16). Catalysed by thiamine-monophosphate kinase: thiL (NCF86_03740).

Siroheme biosynthesis, glutamyl-tRNA => siroheme (module M00846, partly present)
1) L-Glutamyl-tRNA(Glu) <=> (S)-4-Amino-5-oxopentanoate. Reaction R04109.
2) (S)-4-Amino-5-oxopentanoate <=> 5-Aminolevulinate. Reaction R02272.
3) 5-Aminolevulinate <=> Porphobilinogen. Reaction R00036 (hemB), as in step 4 of module M00121.
4) Porphobilinogen <=> Hydroxymethylbilane. Reaction R00084 (hemC), as in step 5 of module M00121.
5) Hydroxymethylbilane <=> Uroporphyrinogen III. Reaction R03165.
6) Uroporphyrinogen III <=> Precorrin 2. 2 S-Adenosyl-L-methionine + Uroporphyrinogen III <=> 2 S-Adenosyl-L-homocysteine + Precorrin 2 (R03194, EC 2.1.1.107). Catalysed by uroporphyrin-III C-methyltransferase / precorrin-2 dehydrogenase / sirohydrochlorin ferrochelatase: cobA (NCF86_02810); uroporphyrin-III C-methyltransferase: cobA (NCF86_02340).
7) Precorrin 2 <=> Sirohydrochlorin. Precorrin 2 + NAD+ <=> Sirohydrochlorin + NADH + H+ (R03947, EC 1.3.1.76). Catalysed by uroporphyrin-III C-methyltransferase / precorrin-2 dehydrogenase / sirohydrochlorin ferrochelatase: cobA.
8) Sirohydrochlorin <=> Siroheme. Siroheme + 2 H+ <=> Fe2+ + Sirohydrochlorin (R02864, EC 4.99.1.4). Catalysed by uroporphyrin-III C-methyltransferase / precorrin-2 dehydrogenase / sirohydrochlorin ferrochelatase: cobA.

NAD biosynthesis, tryptophan => quinolinate => NAD (module M00912, partly present)
1) L-Tryptophan <=> L-Formylkynurenine. L-Tryptophan + Oxygen <=> L-Formylkynurenine (R00678, EC 1.13.11.11, 1.13.11.52). Catalysed by tryptophan 2,3-dioxygenase: NCF86_11875; indoleamine 2,3-dioxygenase: NCF86_05485.
2) L-Formylkynurenine <=> L-Kynurenine. Reaction R01959.
3) L-Kynurenine <=> 3-Hydroxy-L-kynurenine. Reaction R01960.
4) 3-Hydroxy-L-kynurenine <=> 3-Hydroxyanthranilate. 3-Hydroxy-L-kynurenine + H2O <=> 3-Hydroxyanthranilate + L-Alanine (R02668, EC 3.7.1.3). Catalysed by kynureninase: kynU (NCF86_11870).
5) 3-Hydroxyanthranilate <=> 2-Amino-3-carboxymuconate semialdehyde. Reaction R02665.
6) 2-Amino-3-carboxymuconate semialdehyde <=> Quinolinate. Quinolinate + H2O <=> 2-Amino-3-carboxymuconate semialdehyde (R04293). Non-enzymatic.
7) Quinolinate <=> Nicotinate D-ribonucleotide. Reaction R03348 (nadC), as in step 3 of module M00115.
8) Nicotinate D-ribonucleotide <=> Deamino-NAD+. Reaction R03005 (NCF86_12705), as in step 4 of module M00115.
9) Deamino-NAD+ <=> NAD+. Reaction R00257 (NCF86_02875), as in step 5 of module M00115.

Methylcitrate cycle (module M00982, partly present)
1) Oxaloacetate + Propanoyl-CoA <=> 2-Methylcitrate. Reaction R00931.
2) 2-Methylcitrate <=> 2-Methyl-trans-aconitate. Reaction R11263.
3) 2-Methyl-trans-aconitate <=> (Z)-But-2-ene-1,2,3-tricarboxylate. Reaction R11264.
4) (Z)-But-2-ene-1,2,3-tricarboxylate <=> (2S,3R)-3-Hydroxybutane-1,2,3-tricarboxylate. (2S,3R)-3-Hydroxybutane-1,2,3-tricarboxylate <=> (Z)-But-2-ene-1,2,3-tricarboxylate + H2O (R04425, EC 4.2.1.99). Catalysed by aconitate hydratase A / 2-methylisocitrate dehydratase: acnA.
5) (2S,3R)-3-Hydroxybutane-1,2,3-tricarboxylate <=> Succinate. (2S,3R)-3-Hydroxybutane-1,2,3-tricarboxylate <=> Pyruvate + Succinate (R00409, EC 4.1.3.30). Catalysed by isocitrate/methylisocitrate lyase: NCF86_06090.
6) Succinate <=> Fumarate. Reaction R02164 (sdhA, NCF86_08175, sdhC, sdhD), as in step 8 of module M00009.
7) Fumarate <=> (S)-Malate. Reaction R01082 (NCF86_13615, fumC), as in step 9 of module M00009.
8) (S)-Malate <=> Oxaloacetate. Reaction R00342 (mdh), as in step 10 of module M00009.

Glucuronate degradation, glucuronate => pyruvate + glyceraldehyde-3P (module M00061, partly present)
1) D-Glucuronate <=> D-Fructuronate (R01482, EC 5.3.1.12). Catalysed by glucuronate isomerase: uxaC (NCF86_14185), uxaC (NCF86_15840).
2) D-Fructuronate <=> D-Mannonate. D-Mannonate + NAD+ <=> D-Fructuronate + NADH + H+ (R02454, EC 1.1.1.57). Catalysed by fructuronate reductase: NCF86_14190.
3) D-Mannonate <=> 2-Dehydro-3-deoxy-D-gluconate. Reaction R05606.
4) 2-Dehydro-3-deoxy-D-gluconate <=> 2-Dehydro-3-deoxy-6-phospho-D-gluconate. ATP + 2-Dehydro-3-deoxy-D-gluconate <=> ADP + 2-Dehydro-3-deoxy-6-phospho-D-gluconate (R01541, EC 2.7.1.45). Catalysed by 2-dehydro-3-deoxygluconokinase: NCF86_09600, NCF86_14130.
5) 2-Dehydro-3-deoxy-6-phospho-D-gluconate <=> Pyruvate + D-Glyceraldehyde 3-phosphate. 2-Dehydro-3-deoxy-6-phospho-D-gluconate <=> D-Glyceraldehyde 3-phosphate + Pyruvate (R05605, EC 4.1.2.14). Catalysed by 2-dehydro-3-deoxyphosphogluconate aldolase / (4S)-4-hydroxy-2-oxoglutarate aldolase: eda (NCF86_01390); 2-dehydro-3-deoxy-phosphogluconate aldolase: NCF86_16785.

Tyrosine degradation, tyrosine => homogentisate (module M00044, partly present)
1) L-Tyrosine <=> 3-(4-Hydroxyphenyl)pyruvate. L-Tyrosine + 2-Oxoglutarate <=> 3-(4-Hydroxyphenyl)pyruvate + L-Glutamate (R00734, EC 2.6.1.57, 2.6.1.9). Catalysed by histidinol-phosphate aminotransferase: hisC; aromatic-amino-acid transaminase: NCF86_10200.
2) 3-(4-Hydroxyphenyl)pyruvate <=> Homogentisate. 3-(4-Hydroxyphenyl)pyruvate + Oxygen <=> Homogentisate + CO2 (R02521, EC 1.13.11.27). Catalysed by 4-hydroxyphenylpyruvate dioxygenase: hppD (NCF86_05845).
3) Homogentisate <=> 4-Maleylacetoacetate. Reaction R02519.
4) 4-Maleylacetoacetate <=> 4-Fumarylacetoacetate (R03181, EC 5.2.1.2). Catalysed by maleylacetoacetate isomerase: maiA (NCF86_10040).
5) 4-Fumarylacetoacetate <=> Acetoacetate + Fumarate. Acetoacetate + Fumarate <=> 4-Fumarylacetoacetate + H2O (R01364, EC 3.7.1.2). Catalysed by fumarylacetoacetate (FAA) hydrolase: NCF86_10045.

Assimilatory sulfate reduction, sulfate => H2S (module M00176, partly present)
1) Sulfate <=> Adenylyl sulfate. ATP + Sulfate <=> Diphosphate + Adenylyl sulfate (R00529, EC 2.7.7.4). Catalysed by bifunctional enzyme CysN/CysC: cysN (NCF86_12300); sulfate adenylyltransferase subunit 2: cysD (NCF86_12295).
2) Adenylyl sulfate <=> 3'-Phosphoadenylyl sulfate. ATP + Adenylyl sulfate <=> ADP + 3'-Phosphoadenylyl sulfate (R00509, EC 2.7.1.25). Catalysed by bifunctional enzyme CysN/CysC: cysN.
3) 3'-Phosphoadenylyl sulfate <=> Sulfite. Thioredoxin + 3'-Phosphoadenylyl sulfate <=> Thioredoxin disulfide + Sulfite + Adenosine 3',5'-bisphosphate (R02021, EC 1.8.4.8). Catalysed by phosphoadenosine phosphosulfate reductase: NCF86_02320.
4) Sulfite <=> Hydrogen sulfide. Hydrogen sulfide + 3 NADP+ + 3 H2O <=> Sulfite + 3 NADPH + 3 H+ (R00858, EC 1.8.1.2). Catalysed by sulfite reductase (NADPH) hemoprotein beta-component: NCF86_02330.

Galacturonate degradation, bacteria, galacturonate => pyruvate + glyceraldehyde-3P (module M00631, partly present)
1) D-Galacturonate <=> D-Tagaturonate (R01983, EC 5.3.1.12). Catalysed by glucuronate isomerase: uxaC.
2) D-Tagaturonate <=> D-Altronate. Reaction R02555.
3) D-Altronate <=> 2-Dehydro-3-deoxy-D-gluconate. D-Altronate <=> 2-Dehydro-3-deoxy-D-gluconate + H2O (R01540, EC 4.2.1.7). Catalysed by altronate hydrolase: NCF86_14180, NCF86_15845.
4) 2-Dehydro-3-deoxy-D-gluconate <=> 2-Dehydro-3-deoxy-6-phospho-D-gluconate. Reaction R01541 (NCF86_09600, NCF86_14130), as in step 4 of module M00061.
5) 2-Dehydro-3-deoxy-6-phospho-D-gluconate <=> Pyruvate + D-Glyceraldehyde 3-phosphate. Reaction R05605 (eda, NCF86_16785), as in step 5 of module M00061.

Adenine ribonucleotide degradation, AMP => Urate (module M00958, partly present)
1) AMP <=> IMP. Reaction R00181.
2) IMP <=> Inosine. IMP + H2O <=> Inosine + Orthophosphate (R01126, EC 3.1.3.5). Catalysed by 5'-nucleotidase: NCF86_13955; 5'/3'-nucleotidase: surE (NCF86_01475).
3) From the substrate of step 1: AMP <=> Adenosine. AMP + H2O <=> Adenosine + Orthophosphate (R00183, EC 3.1.3.5). Catalysed by 5'-nucleotidase: NCF86_13955; 5'/3'-nucleotidase: surE.
4) Adenosine <=> Inosine. Adenosine + H2O <=> Inosine + Ammonia (R01560, EC 3.5.4.4). Catalysed by purine-nucleoside/S-methyl-5'-thioadenosine phosphorylase / adenosine deaminase: pgeF (NCF86_12340).
5) Inosine <=> Hypoxanthine. Inosine + Orthophosphate <=> Hypoxanthine + alpha-D-Ribose 1-phosphate (R01863, EC 2.4.2.1). Catalysed by purine-nucleoside/S-methyl-5'-thioadenosine phosphorylase / adenosine deaminase: pgeF.
6) Hypoxanthine <=> Xanthine. Reaction R01768 or R01769.
7) Xanthine <=> Urate. Reaction R02103 or R02107.

C1-unit interconversion, prokaryotes (module M00140, partly present)
1) Tetrahydrofolate <=> 5,10-Methylenetetrahydrofolate. 5,10-Methylenetetrahydrofolate + Glycine + H2O <=> Tetrahydrofolate + L-Serine (R00945, EC 2.1.2.1). Catalysed by glycine hydroxymethyltransferase: NCF86_05080.
2) 5,10-Methylenetetrahydrofolate <=> 5,10-Methenyltetrahydrofolate. 5,10-Methylenetetrahydrofolate + NADP+ <=> 5,10-Methenyltetrahydrofolate + NADPH (R01220, EC 1.5.1.5). Catalysed by methylenetetrahydrofolate dehydrogenase (NADP+) / methenyltetrahydrofolate cyclohydrolase: folD (NCF86_13685).
3) 5,10-Methenyltetrahydrofolate <=> 10-Formyltetrahydrofolate. 5,10-Methenyltetrahydrofolate + H2O <=> 10-Formyltetrahydrofolate + H+ (R01655, EC 3.5.4.9). Catalysed by methylenetetrahydrofolate dehydrogenase (NADP+) / methenyltetrahydrofolate cyclohydrolase: folD.
4) 10-Formyltetrahydrofolate <=> Tetrahydrofolate. Reaction R00943.

Pantothenate biosynthesis, valine/L-aspartate => pantothenate (module M00119, partly present)
1) L-Valine <=> 3-Methyl-2-oxobutanoic acid. Reaction R01214 (NCF86_02885), as in step 5 of module M00019.
2) 3-Methyl-2-oxobutanoic acid <=> 2-Dehydropantoate. 5,10-Methylenetetrahydrofolate + 3-Methyl-2-oxobutanoic acid + H2O <=> Tetrahydrofolate + 2-Dehydropantoate (R01226, EC 2.1.2.11). Catalysed by 3-methyl-2-oxobutanoate hydroxymethyltransferase: panB (NCF86_06050).
3) 2-Dehydropantoate <=> (R)-Pantoate. Reaction R02472.
4) New starting compound: L-Aspartate <=> beta-Alanine. Reaction R00489.
5) (R)-Pantoate + beta-Alanine <=> Pantothenate. ATP + (R)-Pantoate + beta-Alanine <=> AMP + Diphosphate + Pantothenate (R02473, EC 6.3.2.1). Catalysed by pantoate--beta-alanine ligase: panC (NCF86_12285).

Isoleucine biosynthesis, pyruvate => 2-oxobutanoate (module M00535, partly present)
1) Pyruvate <=> (R)-2-Methylmalate. Reaction R07399.
2) (R)-2-Methylmalate <=> 2-Methylmaleate. (R)-2-Methylmalate <=> 2-Methylmaleate + H2O (R03896, EC 4.2.1.35). Catalysed by 3-isopropylmalate/(R)-2-methylmalate dehydratase large subunit: leuC; 3-isopropylmalate/(R)-2-methylmalate dehydratase small subunit: leuD.
3) 2-Methylmaleate <=> D-erythro-3-Methylmalate. 2-Methylmaleate + H2O <=> D-erythro-3-Methylmalate (R03898, EC 4.2.1.35). Catalysed by 3-isopropylmalate/(R)-2-methylmalate dehydratase large subunit: leuC; 3-isopropylmalate/(R)-2-methylmalate dehydratase small subunit: leuD.
4) D-erythro-3-Methylmalate <=> 2-Oxobutanoate. 2-Oxobutanoate + CO2 + NADH + H+ <=> D-erythro-3-Methylmalate + NAD+ (R00994, EC 1.1.1.85). Catalysed by 3-isopropylmalate dehydrogenase: leuB.

Arginine succinyltransferase pathway, arginine => glutamate (module M00879, partly present)
1) L-Arginine <=> N2-Succinyl-L-arginine. Succinyl-CoA + L-Arginine <=> CoA + N2-Succinyl-L-arginine (R00832, EC 2.3.1.109). Catalysed by arginine N-succinyltransferase: NCF86_09815.
2) N2-Succinyl-L-arginine <=> N2-Succinyl-L-ornithine. N2-Succinyl-L-arginine + 2 H2O <=> N2-Succinyl-L-ornithine + CO2 + 2 Ammonia (R04189, EC 3.5.3.23). Catalysed by succinylarginine dihydrolase: NCF86_09820.
3) N2-Succinyl-L-ornithine <=> N-Succinyl-L-glutamate 5-semialdehyde. Reaction R04217.
4) N-Succinyl-L-glutamate 5-semialdehyde <=> N-Succinyl-L-glutamate. N-Succinyl-L-glutamate 5-semialdehyde + NAD+ + H2O <=> N-Succinyl-L-glutamate + NADH + H+ (R05049, EC 1.2.1.71). Catalysed by succinylglutamic semialdehyde dehydrogenase: astD (NCF86_07015).
5) N-Succinyl-L-glutamate <=> L-Glutamate. Reaction R00411.

Thiamine salvage pathway, HMP/HET => TMP (module M00899, partly present)
1) 5-(2-Hydroxyethyl)-4-methylthiazole <=> 4-Methyl-5-(2-phosphooxyethyl)thiazole. Reaction R04448.
2) New starting compound: 4-Amino-5-hydroxymethyl-2-methylpyrimidine <=> 4-Amino-2-methyl-5-(phosphooxymethyl)pyrimidine. ATP + 4-Amino-5-hydroxymethyl-2-methylpyrimidine <=> ADP + 4-Amino-2-methyl-5-(phosphooxymethyl)pyrimidine (R03471, EC 2.7.1.49). Catalysed by hydroxymethylpyrimidine/phosphomethylpyrimidine kinase: thiD.
3) 4-Amino-2-methyl-5-(phosphooxymethyl)pyrimidine <=> 4-Amino-5-hydroxymethyl-2-methylpyrimidine diphosphate. Reaction R04509 (thiD), as in step 7 of module M00127.
4) 4-Amino-5-hydroxymethyl-2-methylpyrimidine diphosphate + 4-Methyl-5-(2-phosphooxyethyl)thiazole <=> Thiamin monophosphate. 4-Amino-5-hydroxymethyl-2-methylpyrimidine diphosphate + 4-Methyl-5-(2-phosphooxyethyl)thiazole <=> Diphosphate + Thiamin monophosphate (R03223, EC 2.5.1.3). Catalysed by thiamine-phosphate pyrophosphorylase: thiE.

Polyamine biosynthesis, arginine => agmatine => putrescine => spermidine (module M00133, partly present)
1) L-Arginine <=> Agmatine. L-Arginine <=> Agmatine + CO2 (R00566, EC 4.1.1.19). Catalysed by arginine decarboxylase: speA (NCF86_16515).
2) Agmatine <=> Putrescine. Agmatine + H2O <=> Putrescine + Urea (R01157, EC 3.5.3.11). Catalysed by agmatinase: speB (NCF86_16520).
3) New starting compound: S-Adenosyl-L-methionine <=> S-Adenosylmethioninamine. Reaction R00178.
4) S-Adenosylmethioninamine + Putrescine <=> Spermidine. Reaction R01920.

CMP-KDO biosynthesis, ribulose-5P => CMP-KDO (module M00063, partly present)
1) D-Ribulose 5-phosphate <=> D-Arabinose 5-phosphate. D-Arabinose 5-phosphate <=> D-Ribulose 5-phosphate (R01530, EC 5.3.1.13). Catalysed by arabinose-5-phosphate isomerase: kdsD (NCF86_15395).
2) D-Arabinose 5-phosphate <=> 3-Deoxy-D-manno-octulosonate 8-phosphate. Reaction R03254.
3) 3-Deoxy-D-manno-octulosonate 8-phosphate <=> 3-Deoxy-D-manno-octulosonate. 3-Deoxy-D-manno-octulosonate 8-phosphate + H2O <=> 3-Deoxy-D-manno-octulosonate + Orthophosphate (R03350, EC 3.1.3.45). Catalysed by 3-deoxy-D-manno-octulosonate 8-phosphate phosphatase (KDO 8-P phosphatase): kdsC (NCF86_15390).
4) 3-Deoxy-D-manno-octulosonate <=> CMP-3-deoxy-D-manno-octulosonate. Reaction R03351.

Phosphatidylethanolamine (PE) biosynthesis, PA => PS => PE (module M00093, partly present)
1) Phosphatidate <=> CDP-diacylglycerol. Reaction R01799.
2) CDP-diacylglycerol <=> Phosphatidylserine. CDP-diacylglycerol + L-Serine <=> CMP + Phosphatidylserine (R01800, EC 2.7.8.8). Catalysed by CDP-diacylglycerol---serine O-phosphatidyltransferase: NCF86_06360.
